One subsystem of acMicro-4 (celawson87/reverseEcology), a genome-scale metabolic model of an organism or community that the file does not name: 17 reactions and 5 genes.
The model file names no subsystems; reactions are grouped by the subsystem or pathway that their identifiers have in BiGG, VMH, KEGG or MetaCyc, so a group may be only a fragment of its pathway.

1. (3R)-3-Hydroxyoctanoyl-[acyl-carrier-protein]:NADP+ oxidoreductase, EC 1.1.1.100, 2.3.1.85, 2.3.1.86
   NADP + (R)-3-Hydroxyoctanoyl-[acyl-carrier protein] ⇌ NADPH + H+ + 3-oxooctanoyl-acp  (cytosol)
   Genes: acMicro-4_CDS_1430

2. Hexadecanoyl-[acyl-carrier protein:malonyl-CoA, EC 1.3.1.10, 2.3.1.85
   NADPH + H+ + (2E)-Hexadecenoyl-[acp] → NADP + hexadecanoyl-acp  (cytosol)
   Genes: acMicro-4_CDS_1407

3. hexadecanoyl-ACP:[acyl-carrier-protein] transferase
   CoA + hexadecanoyl-acp ⇌ Palmitoyl-CoA + ACP  (cytosol)
   Genes: acMicro-4_CDS_2199

4. malonyl-ACP:[acyl-carrier-protein] transferase, EC 2.3.1.39, 2.3.1.85, 2.3.1.86
   Malonyl-CoA + ACP ⇌ CoA + Malonyl-acyl-carrierprotein-  (cytosol)
   Genes: acMicro-4_CDS_2199

5. (3R)-3-Hydroxytetradecanoyl-[acyl-carrier-protein]:NADP+, EC 1.1.1.100, 2.3.1.85, 2.3.1.86
   NADP + HMA ⇌ NADPH + H+ + 3-oxotetradecanoyl-acp  (cytosol)
   Genes: acMicro-4_CDS_1430

6. (3R)-3-Hydroxyhexanoyl-[acyl-carrier-protein]:NADP+ oxidoreductase, EC 1.1.1.100, 2.3.1.85, 2.3.1.86
   NADP + D-3-Hydroxyhexanoyl-[acp] ⇌ NADPH + H+ + 3-Oxohexanoyl-[acp]  (cytosol)
   Genes: acMicro-4_CDS_1430

7. (3R)-3-Hydroxydodecanoyl-[acyl-carrier-protein]:NADP+ oxidoreductase, EC 1.1.1.100, 2.3.1.85, 2.3.1.86
   NADP + D-3-Hydroxydodecanoyl-[acp] ⇌ NADPH + H+ + 3-oxododecanoyl-acp  (cytosol)
   Genes: acMicro-4_CDS_1430

8. Decanoyl-[acyl-carrier protein]:malonyl-CoA, EC 1.3.1.10, 2.3.1.85
   NADPH + H+ + (2E)-Decenoyl-[acp] → NADP + Decanoyl-ACP  (cytosol)
   Genes: acMicro-4_CDS_1407

9. Tetradecanoyl-[acyl-carrier protein]:malonyl-CoA, EC 1.3.1.10, 2.3.1.85
   NADPH + H+ + (2E)-Tetradecenoyl-[acp] → NADP + Myristoyl-ACP  (cytosol)
   Genes: acMicro-4_CDS_1407

10. Dodecanoyl-[acyl-carrier protein]: malonyl-CoA, EC 1.3.1.10, 1.3.1.39, 2.3.1.85
   NADPH + H+ + (2E)-Dodecenoyl-[acp] → NADP + Dodecanoyl-ACP  (cytosol)
   Genes: acMicro-4_CDS_1407

11. (3R)-3-Hydroxypalmitoyl-[acyl-carrier-protein]:NADP+ oxidoreductase, EC 1.1.1.100, 2.3.1.85, 2.3.1.86
   NADP + R-3-hydroxypalmitoyl-acyl-carrierprotein- ⇌ NADPH + H+ + 3-oxohexadecanoyl-acp  (cytosol)
   Genes: acMicro-4_CDS_1430

12. Hexanoyl-[acyl-carrier protein]:oxoacyl- and enoyl-reducing and, EC 1.3.1.10, 1.3.1.39, 2.3.1.85
   NADPH + H+ + (2E)-Hexenoyl-[acp] → NADP + Hexanoyl-ACP  (cytosol)
   Genes: acMicro-4_CDS_1407

13. Octanoyl-[acyl-carrier protein]:malonyl-CoA, EC 1.3.1.10, 1.3.1.39, 2.3.1.85
   NADPH + H+ + (2E)-Octenoyl-[acp] → NADP + Octanoyl-ACP  (cytosol)
   Genes: acMicro-4_CDS_1407

14. (3R)-3-Hydroxybutanoyl-[acyl-carrier protein]:NADP+ oxidoreductase, EC 1.1.1.100, 2.3.1.85, 2.3.1.86
   NADP + (R)-3-Hydroxybutanoyl-[acyl-carrier protein] ⇌ NADPH + H+ + Acetoacetyl-ACP  (cytosol)
   Genes: acMicro-4_CDS_1430

15. (3R)-3-Hydroxydecanoyl-[acyl-carrier-protein]:NADP+ oxidoreductase, EC 1.1.1.100, 2.3.1.85, 2.3.1.86
   NADP + (R)-3-Hydroxydecanoyl-[acyl-carrier protein] ⇌ NADPH + H+ + 3-oxodecanoyl-acp  (cytosol)
   Genes: acMicro-4_CDS_1430

16. Palmitate:CoA ligase (AMP-forming), EC 6.2.1.3
   ATP + CoA + H+ + Palmitate → PPi + AMP + Palmitoyl-CoA  (cytosol)
   Genes: acMicro-4_CDS_1127 or acMicro-4_CDS_1297

17. Butyryl-[acyl-carrier protein]:malonyl-CoA, EC 1.3.1.10
   NADPH + H+ + But-2-enoyl-[acyl-carrier protein] → NADP + Butyryl-ACP  (cytosol)
   Genes: acMicro-4_CDS_1407

Genes: acMicro-4_CDS_1430, acMicro-4_CDS_1407, acMicro-4_CDS_2199, acMicro-4_CDS_1127, acMicro-4_CDS_1297

Subsystem: Fatty acid biosynthesis